Pathway: O-Antigen repeat unit biosynthesis - Enterococcus faecium ATCC 8459 = NRRL B-2354
KEGG pathway efm00542
Organism: Enterococcus faecium ATCC 8459 = NRRL B-2354 (Prokaryotes > Bacteria > Bacilli > Enterococcus)
Genes are placed on KEGG's reference pathway by orthology. The organism may not use every step.
Class: Metabolism > Glycan biosynthesis and metabolism

Genes:
- M7W_1383: Undecaprenyl-phosphate N-acetylglucosaminyl 1-phosphate transferase [K02851; EC 2.7.8.33, 2.7.8.35]
